Organism: Mus musculus
Category: Metabolite Pathway / Metabolic
Propagated by homology from PW016272

Reactions:
1. PC(18:4(6Z,9Z,12Z,15Z)/22:6(4Z,7Z,10Z,13Z,16Z,19Z)) + L-Serine => PS(18:4(6Z,9Z,12Z,15Z)/22:6(4Z,7Z,10Z,13Z,16Z,19Z)) + Choline; enzyme: Phosphatidylserine synthase 1 (Ptdss1); EC 2.7.8.-
2. Transport: PS(18:4(6Z,9Z,12Z,15Z)/22:6(4Z,7Z,10Z,13Z,16Z,19Z)) [Endoplasmic Reticulum Membrane] => PS(18:4(6Z,9Z,12Z,15Z)/22:6(4Z,7Z,10Z,13Z,16Z,19Z)) [Mitochondrial Inner Membrane]
3. PS(18:4(6Z,9Z,12Z,15Z)/22:6(4Z,7Z,10Z,13Z,16Z,19Z)) => PE(18:4(6Z,9Z,12Z,15Z)/22:6(4Z,7Z,10Z,13Z,16Z,19Z)) + Carbon dioxide; enzyme: Phosphatidylserine decarboxylase proenzyme, mitochondrial (Pisd)
4. Transport: PE(18:4(6Z,9Z,12Z,15Z)/22:6(4Z,7Z,10Z,13Z,16Z,19Z)) [Endoplasmic Reticulum Membrane] => PE(18:4(6Z,9Z,12Z,15Z)/22:6(4Z,7Z,10Z,13Z,16Z,19Z)) [Mitochondrial Inner Membrane]
5. Ethanolamine + Adenosine triphosphate => Adenosine diphosphate + Hydrogen Ion + O-Phosphoethanolamine; enzyme: Choline kinase alpha (Chka); EC 2.7.1.82
6. Cytidine triphosphate + O-Phosphoethanolamine => CDP-Ethanolamine + Pyrophosphate; enzyme: Ethanolamine-phosphate cytidylyltransferase (Pcyt2); EC 2.7.7.14
7. CDP-Ethanolamine + DG(18:4(6Z,9Z,12Z,15Z)/22:6(4Z,7Z,10Z,13Z,16Z,19Z)/0:0) => Cytidine monophosphate + PE(18:4(6Z,9Z,12Z,15Z)/22:6(4Z,7Z,10Z,13Z,16Z,19Z)); enzyme: Choline/ethanolaminephosphotransferase 1 (Cept1)

Linked pathways:
Phosphatidylcholine Biosynthesis via PC(18:4(6Z,9Z,12Z,15Z)/22:6(4Z,7Z,10Z,13Z,16Z,19Z))

Proteins:
Phosphatidylserine synthase 1 (Ptdss1, Q99LH2); Ethanolamine-phosphate cytidylyltransferase (Pcyt2, Q922E4); Choline kinase alpha (Chka, O54804); Choline/ethanolaminephosphotransferase 1 (Cept1, Q8BGS7); Phosphatidylserine decarboxylase proenzyme, mitochondrial (Pisd, Q8BSF4)

Metabolites:
Adenosine diphosphate; Adenosine triphosphate; CDP-Ethanolamine; Carbon dioxide; Choline; Cytidine monophosphate; Cytidine triphosphate; DG(18:4(6Z,9Z,12Z,15Z)/22:6(4Z,7Z,10Z,13Z,16Z,19Z)/0:0); Ethanolamine; Hydrogen Ion; L-Serine; O-Phosphoethanolamine; PC(18:4(6Z,9Z,12Z,15Z)/22:6(4Z,7Z,10Z,13Z,16Z,19Z)); PE(18:4(6Z,9Z,12Z,15Z)/22:6(4Z,7Z,10Z,13Z,16Z,19Z)); PS(18:4(6Z,9Z,12Z,15Z)/22:6(4Z,7Z,10Z,13Z,16Z,19Z)); Pyrophosphate

Summary:
Phosphatidylethanolamines (PE) are a class of phospholipids that incorporate a phosphoric acid headgroup into a diacylglycerol backbone. They are the second most abundant phospholipid in eukaryotic cell membranes, and contrary to phosphatidylcholine, it is concentrated with phosphatidylserine in the cell membrane's inner leaflet. In the visualization, all enzymes that are dark green in colour are membrane-localized. The first pathway synthesizes phosphatidylethanolamine from ethanolamine via the Kennedy pathway. First, the cytosol-localized enzyme choline/ethanolamine kinase catalyzes the conversion of choline into phosphocholine. Second, choline-phosphate cytidylyltransferase, localized to the endoplasmic reticulum membrane, catalyzes the conversion of phosphocholine to CDP-choline. Last, choline/ethanolaminephosphotransferase catalyzes phosphatidylcholine biosynthesis from CDP-choline. It requires either magnesium or manganese ions as cofactors. Phosphatidylethanolamine is also synthesized from phosphatidylserine at the mitochondrial inner membrane by phosphatidylserine decarboxylase. Phosphatidylserine, itself, is synthesized using a base-exchange reaction with phosphatidylcholine. This reaction is catalyzed by phosphatidylserine synthase which is located in the endoplasmic reticulum membrane.

References:
PMID 19468303, PMID 15489334, PMID 15161093, PMID 21183079, PMID 10432300, PMID 16141072, PMID 6862014

Pathway: Phosphatidylethanolamine Biosynthesis PE(18:4(6Z,9Z,12Z,15Z)/22:6(4Z,7Z,10Z,13Z,16Z,19Z)) (SMP0071564, PW072580)